Lu2019 - Genome scale metabolic model for Saccharomyces cerevisiae - yeastGEM8.5.0 (BioModels BIOMD0000001063): One carbon pool by folate
Organism: Saccharomyces cerevisiae
21 reactions and 19 genes.
The model assigns no subsystems; reactions are grouped by the KEGG pathway of their KEGG reaction, so a group may be only a fragment of its pathway.

1. 5-formethyltetrahydrofolate cyclo-ligase (r_0084), EC 6.3.3.2
   5-formyltetrahydrofolic acid + ATP → 5,10-methenyl-THF + ADP + phosphate  (cytoplasm)
   Genes: FAU1

2. methenyltetrahydrofolate cyclohydrolase (r_0725), EC 1.5.1.5, 3.5.4.9, 6.3.4.3
   5,10-methenyl-THF + H2O ⇌ 10-formyl-THF + H+  (cytoplasm)
   Genes: ADE3

3. formate-tetrahydrofolate ligase (r_0446), EC 1.5.1.5, 3.5.4.9, 6.3.4.3
   ATP + formate + THF ⇌ 10-formyl-THF + ADP + phosphate  (cytoplasm)
   Genes: ADE3
   Evidence: PMID 10871621, 1916088, 8852837

4. glycinamide ribotide transformylase (r_0499), EC 2.1.2.2
   10-formyl-THF + 5-phospho-ribosyl-glycineamide → 5'-phosphoribosyl-N-formylglycineamide + H+ + THF  (cytoplasm)
   Genes: ADE8

5. glycine hydroxymethyltransferase (r_0502), EC 2.1.2.1
   L-serine + THF ⇌ 5,10-methylenetetrahydrofolate + H2O + L-glycine  (cytoplasm)
   Genes: SHM2
   Evidence: PMID 8852837
   Note: alternative MetaNetX ID MNXR124474 (PR #220)

6. 5,10-methylenetetrahydrofolate reductase (NADPH) (r_0080), EC 1.5.1.20
   5,10-methylenetetrahydrofolate + H+ + NADPH → 5-methyltetrahydrofolate + NADP(+)  (cytoplasm)
   Genes: MET13 or MET12
   Evidence: PMID 21623372
   Note: model.S(601,63) curated (PR #222)

7. methionine synthase (r_0727), EC 2.1.1.14
   5-methyltetrahydrofolate + L-homocysteine → L-methionine + THF  (cytoplasm)
   Genes: MET6
   Evidence: PMID 16083849
   Note: model.S(601,584) curated (PR #222)

8. phosphoribosylaminoimidazolecarboxamide formyltransferase (r_0912), EC 2.1.2.3, 3.5.4.10
   10-formyl-THF + AICAR ⇌ phosphoribosyl-formamido-carboxamide + THF  (cytoplasm)
   Genes: ADE16 or ADE17

9. methylenetetrahydrofolate dehydrogenase (NADP) (r_0732), EC 1.5.1.5, 3.5.4.9, 6.3.4.3
   5,10-methylenetetrahydrofolate + NADP(+) ⇌ 5,10-methenyl-THF + NADPH  (cytoplasm)
   Genes: ADE3

10. methylenetetrahydrofolate dehydrogenase (NAD) (r_0731), EC 1.5.1.15
   5,10-methylenetetrahydrofolate + NAD → 5,10-methenyl-THF + NADH  (cytoplasm)
   Genes: MTD1

11. thymidylate synthase (r_1045), EC 2.1.1.45
   5,10-methylenetetrahydrofolate + dUMP → dihydrofolic acid + dTMP  (cytoplasm)
   Genes: CDC21

12. dihydrofolate reductase (r_0344), EC 1.5.1.3
   dihydrofolic acid + H+ + NADPH → NADP(+) + THF  (cytoplasm)
   Genes: DFR1

13. dihydrofolate reductase (r_0345), EC 1.5.1.3
   dihydrofolic acid + H+ + NADPH → NADP(+) + THF  (mitochondrion)
   Genes: DFR1

14. methylenetetrahydrofolate dehydrogenase (NADP) (r_0733), EC 1.5.1.5, 3.5.4.9, 6.3.4.3
   5,10-methylenetetrahydrofolate + NADP(+) ⇌ 5,10-methenyl-THF + NADPH  (mitochondrion)
   Genes: MIS1
   Evidence: PMID 10871621, 1916088, 8852837

15. methenyltetrahydrifikate cyclohydrolase (r_0724), EC 1.5.1.5, 3.5.4.9, 6.3.4.3
   5,10-methenyl-THF + H2O ⇌ 10-formyl-THF + H+  (mitochondrion)
   Genes: MIS1

16. formate-tetrahydrofolate ligase (r_0447), EC 1.5.1.5, 3.5.4.9, 6.3.4.3
   ATP + formate + THF ⇌ 10-formyl-THF + ADP + phosphate  (mitochondrion)
   Genes: MIS1
   Evidence: PMID 10871621, 1916088, 8852837

17. methionyl-tRNA formyltransferase (r_0728), EC 2.1.2.9
   10-formyl-THF + Met-tRNA(Met) → fMet-tRNA(fMet) + H+ + THF  (mitochondrion)
   Genes: FMT1
   Note: alternative MetaNetX ID MNXR124973 (PR #220)

18. glycine hydroxymethyltransferase (r_0503), EC 2.1.2.1
   L-serine + THF ⇌ 5,10-methylenetetrahydrofolate + H2O + L-glycine  (mitochondrion)
   Genes: SHM1
   Evidence: PMID 22672422, 8852837
   Note: alternative MetaNetX ID MNXR124474 (PR #220)

19. glycine-cleavage complex (lipoylprotein) (r_0507), EC 1.4.4.2, 1.8.1.4, 2.1.2.10
   H+ + S(8)-aminomethyldihydrolipoylprotein + THF → 5,10-methylenetetrahydrofolate + ammonium + dihydrolipoylprotein  (mitochondrion)
   Genes: GCV3 and GCV1 and LPD1 and GCV2
   Note: MetaNetX ID curated (PR #220) | KEGG ID curated (PR #220) | model.S(606,396) curated (PR #222)

20. tetrahydrofolate aminomethyltransferase (r_1030), EC 1.4.4.2, 1.8.1.4, 2.1.2.10
   5,10-methenyl-THF + H2O → 5-formyltetrahydrofolic acid + H+  (mitochondrion)
   Genes: GCV3 and GCV1 and LPD1 and GCV2

21. 5-formethyltetrahydrofolate cyclo-ligase (r_1623)
   5-formyltetrahydrofolic acid + ATP → 5,10-methenyl-THF + ADP + phosphate  (mitochondrion)
   Genes: FAU1